AGORA2 Enterococcus faecalis TX0104: Purine synthesis
Organism: Enterococcus faecalis TX0104
11 reactions and 13 genes.

- N6-(1,2-Dicarboxyethyl)-AMP ⇌ AMP + Fumarate in the cytosol. adenylsuccinate lyase (EC 4.3.2.2), encoded by 491074.3.peg.1026.
- (S)-2-[5-Amino-1-(5-phospho-D-ribosyl)imidazole-4-carboxamido]succinate ⇌ 5-Amino-1-(5-Phospho-D-ribosyl)imidazole-4-carboxamide + Fumarate in the cytosol. adenylosuccinate lyase (EC 4.3.2.2), encoded by 491074.3.peg.1026.
- 10-Formyltetrahydrofolate + 5-Amino-1-(5-Phospho-D-ribosyl)imidazole-4-carboxamide ⇌ 5-Formamido-1-(5-phospho-D-ribosyl)imidazole-4-carboxamide + 5,6,7,8-Tetrahydrofolate in the cytosol. Phosphoribosylaminoimidazolecarboxamide Formyltransferase (EC 2.1.2.3), encoded by 491074.3.386_12.peg or 491074.3.387_12.peg.
- H2O + IMP ⇌ 5-Formamido-1-(5-phospho-D-ribosyl)imidazole-4-carboxamide in the cytosol. IMP Cyclohydrolase (EC 2.1.2.3, 3.5.4.10), encoded by 491074.3.386_12.peg or 491074.3.387_12.peg.
- L-glutamine + H2O + 5-Phospho-alpha-D-ribose 1-diphosphate → L-glutamate + Diphosphate + 5-Phospho-beta-D-ribosylamine in the cytosol. Glutamine Phosphoribosyldiphosphate Amidotransferase (EC 2.4.2.14), encoded by 491074.3.390.peg.
- ATP + Glycine + 5-Phospho-beta-D-ribosylamine → ADP + N1-(5-Phospho-D-ribosyl)glycinamide + H+ + phosphate in the cytosol. phosphoribosylglycinamide synthetase (EC 6.3.4.13), encoded by 491074.3.385.peg.
- 10-Formyltetrahydrofolate + N1-(5-Phospho-D-ribosyl)glycinamide → N2-Formyl-N1-(5-phospho-D-ribosyl)glycinamide + H+ + 5,6,7,8-Tetrahydrofolate in the cytosol. phosphoribosylglycinamide formyltransferase, irreversible (EC 2.1.2.2), encoded by 491074.3.388_3.peg.
- ATP + N2-Formyl-N1-(5-phospho-D-ribosyl)glycinamide + L-glutamine + H2O → ADP + 2-(Formamido)-N1-(5-phospho-D-ribosyl)acetamidine + L-glutamate + H+ + phosphate in the cytosol. Phosphoribosylformylglycinamidine Synthase (EC 6.3.5.3), encoded by 491074.3.391_5.peg or 491074.3.417_6.peg or 491074.3.418_7.peg.
- ATP + 2-(Formamido)-N1-(5-phospho-D-ribosyl)acetamidine → ADP + 5-amino-1-(5-phospho-D-ribosyl)imidazole + 2 H+ + phosphate in the cytosol. phosphoribosylaminoimidazole synthase (EC 6.3.3.1), encoded by 491074.3.389_8.peg.
- 5-amino-1-(5-phospho-D-ribosyl)imidazole + ATP + Bicarbonate → 5-amino-1-(5-phospho-D-ribosyl)imidazole-4-carboxylate + ADP + H+ + phosphate in the cytosol. Phosphoribosylaminoimidazole carboxylase (EC 4.1.1.21), encoded by 491074.3.1025_15.peg or 491074.3.420_15.peg.
- 5-amino-1-(5-phospho-D-ribosyl)imidazole-4-carboxylate + L-aspartate + ATP → (S)-2-[5-Amino-1-(5-phospho-D-ribosyl)imidazole-4-carboxamido]succinate + ADP + H+ + phosphate in the cytosol. phosphoribosylaminoimidazolesuccinocarboxamide synthase (EC 6.3.2.6), encoded by 491074.3.419_10.peg.

Genes: 491074.3.peg.1026, 491074.3.386_12.peg, 491074.3.387_12.peg, 491074.3.1025_15.peg, 491074.3.420_15.peg, 491074.3.388_3.peg, 491074.3.390.peg, 491074.3.385.peg, 491074.3.389_8.peg, 491074.3.419_10.peg, 491074.3.391_5.peg, 491074.3.417_6.peg, 491074.3.418_7.peg